One subsystem of Generated by homology with MetaCyc database (JunGeng/Microbiota-D3), a genome-scale metabolic model of Ruminococcus sp.: 12 reactions and 13 genes.

- (S)-lactate + NAD+ <-> NADH + H+ + pyruvate in the system. L-lactate dehydrogenase (EC 1.1.1.27), encoded by YP_007784035.1. Rhea 23447; KEGG R00703.
- ATP + D-Glucose -> ADP + D-glucose-6-phosphate + H+ in the system. glucokinase;alpha-D-glucopyranose 6-kinase;ATP:D-glucose 6-phosphotransferase;hexokinase (EC 2.7.1.1, 2.7.1.2), encoded by YP_007783723.1. Rhea 17825; KEGG R01786, R00299.
- D-glucose-6-phosphate <-> beta-D-fructofuranose 6-phosphate in the system. phosphohexose isomerase;phosphoglucose isomerase;glucose-6-phosphate isomerase;Glucose-6-phosphate isomerase;glucose 6-phosphate isomerase (EC 5.3.1.9), encoded by YP_007782971.1. Rhea 11819; KEGG R00771.
- D-glyceraldehyde 3-phosphate + NAD+ + phosphate <-> 3-phospho-D-glyceroyl-phosphate + NADH + H+ in the system. glyceraldehyde-3-phosphate dehydrogenase;NAD-dependent glyceraldehyde-3-phosphate dehydrogenase;NAD+-dependent glyceraldehyde-3-phosphate dehydrogenase;glyceraldehyde 3-phosphate dehydrogenase (EC 1.2.1.12), encoded by YP_007784837.1. Rhea 10303; KEGG R01061.
- ATP + 3-phospho-D-glycerate <-> ADP + 3-phospho-D-glyceroyl-phosphate in the system. phosphoglycerate kinase;3-phosphoglycerate kinase (EC 2.7.2.3), encoded by YP_007784838.1. Rhea 14804; KEGG R01512.
- acetate + ATP <-> acetyl phosphate + ADP in the system. acetate kinase (EC 2.7.2.1), encoded by YP_007783035.1. Rhea 11355; KEGG R00315.
- 2-phospho-D-glycerate <-> 3-phospho-D-glycerate in the system. 2,3-bisphosphoglycerate-independent phosphoglycerate mutase;2,3-bisphosphoglycerate-dependent phosphoglycerate mutase;cofactor-independent phosphoglycerate mutase (EC 5.4.2.12), encoded by YP_007784845.1. Rhea 15904; KEGG R01518.
- 2-phospho-D-glycerate <-> phosphoenolpyruvate + H2O in the system. enolase;phosphoglycerate enolase;phosphopyruvate hydratase (EC 4.2.1.11), encoded by YP_007782162.1 or YP_007784616.1. Rhea 10167; KEGG R00658.
- ADP + phosphoenolpyruvate + H+ -> ATP + pyruvate in the system. pyruvate kinase (EC 2.7.1.40), encoded by YP_007783050.1. Rhea 18157; KEGG R00200.
- Sedoheptulose7-phosphate + D-glyceraldehyde 3-phosphate <-> ribose-5-phosphate + D-xylulose 5-phosphate in the system. transketolase;sedoheptulose-7-phosphate:D-glyceraldehyde-3-phosphate glycoaldehyde transferase (EC 2.2.1.1), encoded by YP_007783465.1. Rhea 10511; KEGG R01641.
- ribose-5-phosphate <-> D-ribulose 5-phosphate in the system. ribose-5-phosphate isomerase;ribose-5-phosphate isomerase A;ribose 5-phosphate isomerase (EC 5.3.1.6), encoded by YP_007785005.1. Rhea 14660; KEGG R01056.
- D-ribulose 5-phosphate <-> D-xylulose 5-phosphate in the system. ribulose-phosphate 3-epimerase;ribulose phosphate 3-epimerase;pentose-5-phosphate 3-epimerase (EC 5.1.3.1), encoded by YP_007783911.1. Rhea 13680; KEGG R01529.

Subsystem: Bifidobacterium shunt